Polyketide sugar unit biosynthesis in Streptococcus suis (strain P1/7)
Subsystem of Path2Models BMID000000141816, a genome-scale metabolic model of Streptococcus suis (strain P1/7). It holds 4 reactions and 8 genes.
The model assigns no subsystems; reactions are grouped by the KEGG pathway of their KEGG reaction, so a group may be only a fragment of its pathway. Arrows are two-way because the pipeline did not curate directions.

1. dTDP-6-deoxy-L-talose:NADP+ 4-oxidoreductase, EC 1.1.1.133, 1.1.1.134
   H(+) + dTDP-4-dehydro-6-deoxy-L-mannose(2-) + NADPH <-> NADP(+) + dTDP-6-deoxy-beta-L-mannose  (intracellular)
   Genes: SSU1129 or MetaCyc_GJDS_1176_MONOMER
   KEGG R02776, R02777

2. dTDP-4-dehydro-6-deoxy-D-glucose 3,5-epimerase, EC 5.1.3.13
   dTDP-4-dehydro-6-deoxy-L-mannose(2-) <-> dTDP-4-dehydro-6-deoxy-alpha-D-glucose  (intracellular)
   Genes: SSU1132 or MetaCyc_GJDS_1179_MONOMER
   KEGG R06514

3. dTDPglucose 4,6-hydro-lyase, EC 4.2.1.46
   H2O + dTDP-4-dehydro-6-deoxy-alpha-D-glucose <-> dTDP-alpha-D-glucose  (intracellular)
   Genes: SSU1130 or MetaCyc_GJDS_1177_MONOMER
   KEGG R06513

4. dTTP:alpha-D-glucose-1-phosphate thymidylyltransferase, EC 2.7.7.24, 2.7.7.33
   H(+) + diphosphate(3-) + dTDP-alpha-D-glucose <-> H(+) + dTTP(3-) + alpha-D-glucose 1-phosphate(2-)  (intracellular)
   Genes: SSU1133 or MetaCyc_GJDS_1180_MONOMER
   KEGG R02328